Pathway: One carbon pool by folate - Nocardioides sp. TF02-7
KEGG pathway nof00670
Organism: Nocardioides sp. TF02-7 (Prokaryotes > Bacteria > Actinomycetota > Nocardioides)
Genes are placed on KEGG's reference pathway by orthology. The organism may not use every step.
Only part of this genome's gene assignments is listed here.
Class: Metabolism > Metabolism of cofactors and vitamins

Methionine degradation (module M00035, partly present)
1. L-Methionine => S-Adenosyl-L-methionine. Orthophosphate + Diphosphate + S-Adenosyl-L-methionine <=> ATP + L-Methionine + H2O (R00177, EC 2.5.1.6). Catalysed by S-adenosylmethionine synthetase: metK (MF408_23085).
2. S-Adenosyl-L-methionine => S-Adenosyl-L-homocysteine. Reaction R04858.
3. S-Adenosyl-L-homocysteine => L-Homocysteine. Reaction R00192.
4. L-Serine + L-Homocysteine => L-Cystathionine. L-Serine + L-Homocysteine <=> L-Cystathionine + H2O (R01290, EC 4.2.1.22). Catalysed by cystathionine beta-synthase: MF408_17020.

Further reactions
  5,10-Methenyltetrahydrofolate => Tetrahydrofolate. 5'-Phosphoribosylglycinamide + 5,10-Methenyltetrahydrofolate + H2O <=> 5'-Phosphoribosyl-N-formylglycinamide + Tetrahydrofolate (R04326, EC 2.1.2.2). Catalysed by phosphoribosylglycinamide formyltransferase 1: purN (MF408_03475).
  10-Formyltetrahydrofolate <=> Tetrahydrofolate. 10-Formyltetrahydrofolate + 5'-Phosphoribosylglycinamide <=> Tetrahydrofolate + 5'-Phosphoribosyl-N-formylglycinamide (R04325, EC 2.1.2.2). Catalysed by phosphoribosylglycinamide formyltransferase 1: purN.
  10-Formyltetrahydrofolate <=> Tetrahydrofolate. 10-Formyltetrahydrofolate + 1-(5'-Phosphoribosyl)-5-amino-4-imidazolecarboxamide <=> Tetrahydrofolate + 1-(5'-Phosphoribosyl)-5-formamido-4-imidazolecarboxamide (R04560, EC 2.1.2.3). Catalysed by phosphoribosylaminoimidazolecarboxamide formyltransferase / IMP cyclohydrolase: purH (MF408_03470).

Other genes on the map
  lpdA (MF408_23835): dihydrolipoyl dehydrogenase [K00382; EC 1.8.1.4]
  gcvH (MF408_22500): glycine cleavage system H protein [K02437]
